AGORA2 Escherichia coli DEC12B: Vitamin B2 metabolism
Organism: Escherichia coli DEC12B
16 reactions and 19 genes.

reaction | equation | compartment | EC | gene rule | PMID
3,4-Dihydroxy-2-butanone-4-phosphate synthase | D-ribulose 5-phosphate(2-) → 3,4-dihydroxy-2-butanone 4-phosphate + Formate + H+ | cytosol | 4.1.99.12 | 868192.3.4155_6.peg | -
riboflavin synthase | 4-(1-D-Ribitylamino)-5-aminouracil + 3,4-dihydroxy-2-butanone 4-phosphate → 6,7-Dimethyl-8-(1-D-ribityl)lumazine + 2 H2O + phosphate | cytosol | 2.5.1.9 | 868192.3.620_8.peg | -
riboflavin synthase | 2 6,7-Dimethyl-8-(1-D-ribityl)lumazine → 4-(1-D-Ribitylamino)-5-aminouracil + Riboflavin | cytosol | 2.5.1.9 | 868192.3.2258_10.peg | -
CTP:riboflavin 5-phosphotransferase | CTP + Riboflavin ⇌ CDP + FMN + H+ | cytosol | - | WP_001297158.1 | -
Acid Phosphatase (FMN) | FMN + H2O → phosphate + Riboflavin | cytosol | 3.1.3.2 | WP_000114234.1 | -
Riboflavin Kinase | ATP + Riboflavin → ADP + FMN + H+ | cytosol | 2.7.1.26 | 868192.3.224_19_17.peg | -
FMN Adenylyltransferase | ATP + FMN + H+ → FAD + Diphosphate | cytosol | 2.7.7.2 | 868192.3.224_19_17.peg | -
FMN reductase | FMN + H+ + NADH → Reduced FMN + NAD+ | cytosol | 1.5.1.29 | BD23_RS19515 or WP_001028095.1 | -
diaminohydroxyphosphoribosylaminopryrimidine deaminase (25drapp) | 2,5-Diamino-6-(ribosylamino)-4-(3H)-pyrimidinone 5-phosphate + H2O + H+ → 5-Amino-6-(5-phosphoribosylamino)uracil + Ammonium | cytosol | 3.5.4.26 | 868192.3.619_2_5.peg | -
5-amino-6-(5-phosphoribosylamino)uracil reductase | 5-Amino-6-(5-phosphoribosylamino)uracil + H+ + NADPH → 5-Amino-6-(5-phosphoribitylamino)uracil + NADP+ | cytosol | 1.1.1.193 | 868192.3.619_2_5.peg | -
pyrimidine phosphatase | 5-Amino-6-(5-phosphoribitylamino)uracil + H2O → 4-(1-D-Ribitylamino)-5-aminouracil + phosphate | cytosol | 3.1.3.- | - | -
Ferroxidase | 4 Fe2+ + 4 H+ + O2 → 4 Fe3+ + 2 H2O | cytosol | 1.16.3.1 | BD23_RS20145 | -
GTP cyclohydrolase II | GTP + 3 H2O → 2,5-Diamino-6-hydroxy-4-(5-phosphoribosylamino)-pyrimidine + Formate + 2 H+ + Diphosphate | cytosol | 3.5.4.25 | 868192.3.1788.peg | -
diaminohydroxyphosphoribosylaminopyrimidine deaminase | 2,5-Diamino-6-hydroxy-4-(5-phosphoribosylamino)-pyrimidine + H2O + H+ → 5-Amino-6-(5-phosphoribosylamino)uracil + Ammonium | cytosol | 3.5.4.26 | (BD23_RS22795 and BD23_RS22795) or (WP_001295158.1 or BD23_RS08095) | -
GTP diphosphokinase | ATP + GTP → AMP + Guanosine 3-diphosphate 5-triphosphate + H+ | cytosol | 2.7.6.5 | BD23_RS08670 or BD23_RS03340 or WP_000226815.1 | -
5-Nucleotidase (dTMP) | H2O + NMN → phosphate + N-Ribosylnicotinamide | cytosol | 3.1.3.35, 3.1.3.5, 3.1.3.89 | BD23_RS22375 or BD23_RS0128735 | -

Genes: WP_000114234.1, 868192.3.619_2_5.peg, 868192.3.4155_6.peg, BD23_RS22795, WP_001295158.1, BD23_RS08095, BD23_RS20145, 868192.3.224_19_17.peg, BD23_RS19515, WP_001028095.1, 868192.3.1788.peg, BD23_RS08670, BD23_RS03340, WP_000226815.1, BD23_RS22375, BD23_RS0128735, WP_001297158.1, 868192.3.620_8.peg, 868192.3.2258_10.peg